dTDP-N-acetylthomosamine biosynthesis in an organism or community that the file does not name
Subsystem of miBC2022_Adlercreutzia_agrestimuris_DSM109821-draft (thh32/MiMiC2), a genome-scale metabolic model of an organism or community that the file does not name. It holds 3 reactions and 3 genes.

1. dTTP:alpha-D-glucose-1-phosphate thymidylyltransferase, EC 2.7.7.24
   Glucose-1-phosphate + TTP ⇌ PPi + dTDPglucose  (cytosol)
   Genes: NODE_2_length_567955_cov_523.335866_250201_251061

2. dTDPglucose 4,6-hydro-lyase, EC 4.2.1.46
   dTDPglucose → H2O + dTDP-4-oxo-6-deoxy-D-glucose  (cytosol)
   Genes: NODE_2_length_567955_cov_523.335866_251146_252171

3. dTDP-4-amino-4,6-dideoxy-D-galactose:2-oxoglutarate aminotransferase, EC 2.6.1.33
   2-Oxoglutarate + dTDP-4-amino-4,6-dideoxy-D-galactose ⇌ L-Glutamate + dTDP-4-oxo-6-deoxy-D-glucose  (cytosol)
   Genes: NODE_2_length_567955_cov_523.335866_246646_247731